AGORA2 Salmonella enterica subsp enterica serovar Enteritidis str 648898 4 5: Fatty acid synthesis
Organism: Salmonella enterica subsp enterica serovar Enteritidis str 648898 4 5
131 reactions and 11 genes.

1. 2-methylpropionyl-ACPmalonyl-[acyl-carrier-protein] C-acyltransferase (decarboxylating) (3OAS2M3), EC 2.3.1.41
   2-methylpropionyl-ACP,isobutyryl-ACP + H+ + Malonyl-[acyl-carrier protein] => 4-methyl-3-oxo-pentanoyl-ACP + acyl carrier protein + CO2  (cytosol)
   Genes: SEEE9845_RS28330 and SEEE9845_RS28350

2. 4-methyl-3-oxo-pentanoyl-ACPNADP+ oxidoreductase (3OAR4M5), EC 1.1.1.100
   4-methyl-3-oxo-pentanoyl-ACP + H+ + NADPH <=> 4-methyl-3-hydroxy-pentanoyl-ACP + NADP+  (cytosol)
   Genes: SEEE9845_RS28340

3. 3-methylbutanoyl-ACPmalonyl-[acyl-carrier-protein] C-acyltransferase (decarboxylating) (3OAS3M4), EC 2.3.1.41
   3-methylbutanoyl-ACP,isovaleryl-ACP + H+ + Malonyl-[acyl-carrier protein] => 5-methyl-3-oxo-hexanoyl-ACP + acyl carrier protein + CO2  (cytosol)
   Genes: SEEE9845_RS28330 and SEEE9845_RS28350

4. 5-methyl-3-oxo-hexanoyl-ACPNADP+ oxidoreductase (3OAR5M6), EC 1.1.1.100
   5-methyl-3-oxo-hexanoyl-ACP + H+ + NADPH <=> 5-methyl-3-hydroxy-hexanoyl-ACP + NADP+  (cytosol)
   Genes: SEEE9845_RS28340

5. 5-methyl-3-hydroxy-hexanoyl-ACP hydro-lyase (3HAD5M6), EC 4.2.1.59
   5-methyl-3-hydroxy-hexanoyl-ACP => 5-methyl-trans-hex-2-enoyl-ACP + H2O  (cytosol)

6. 5-methyl-trans-hex-2-enoyl-ACPNAD+ oxidoreductase (A-specific) (EAR5M6x), EC 1.3.1.9
   5-methyl-trans-hex-2-enoyl-ACP + H+ + NADH => 5-methyl-hexanoyl-ACP + NAD+  (cytosol)
   Genes: SEEE9845_RS34355

7. 5-methyl-hexanoyl-ACPmalonyl-[acyl-carrier-protein] C-acyltransferase (decarboxylating) (3OAS5M6), EC 2.3.1.41
   5-methyl-hexanoyl-ACP + H+ + Malonyl-[acyl-carrier protein] => 7-methyl-3-oxo-octanoyl-ACP + acyl carrier protein + CO2  (cytosol)
   Genes: SEEE9845_RS28330 and SEEE9845_RS28350

8. 7-methyl-3-oxo-octanoyl-ACPNADP+ oxidoreductase (3OAR7M8), EC 1.1.1.100
   7-methyl-3-oxo-octanoyl-ACP + H+ + NADPH <=> 7-methyl-3-hydroxy-octanoyl-ACP + NADP+  (cytosol)
   Genes: SEEE9845_RS28340

9. 7-methyl-3-hydroxy-octanoyl-ACP hydro-lyase (3HAD7M8), EC 4.2.1.59
   7-methyl-3-hydroxy-octanoyl-ACP => 7-methyl-trans-oct-2-enoyl-ACP + H2O  (cytosol)

10. 7-methyl-trans-oct-2-enoyl-ACPNAD+ oxidoreductase (A-specific) (EAR7M8x), EC 1.3.1.9
   7-methyl-trans-oct-2-enoyl-ACP + H+ + NADH => 7-methyl-octanoyl-ACP + NAD+  (cytosol)
   Genes: SEEE9845_RS34355

11. 7-methyl-octanoyl-ACPmalonyl-[acyl-carrier-protein] C-acyltransferase (decarboxylating) (3OAS7M8), EC 2.3.1.41
   7-methyl-octanoyl-ACP + H+ + Malonyl-[acyl-carrier protein] => 9-methyl-3-oxo-decanoyl-ACP + acyl carrier protein + CO2  (cytosol)
   Genes: SEEE9845_RS28330 and SEEE9845_RS28350

12. 9-methyl-3-oxo-decanoyl-ACPNADP+ oxidoreductase (3OAR9M10), EC 1.1.1.100
   9-methyl-3-oxo-decanoyl-ACP + H+ + NADPH <=> 9-methyl-3-hydroxy-decanoyl-ACP + NADP+  (cytosol)
   Genes: SEEE9845_RS28340

13. 9-methyl-3-hydroxy-decanoyl-ACP hydro-lyase (3HAD9M10), EC 4.2.1.59
   9-methyl-3-hydroxy-decanoyl-ACP => 9-methyl-trans-dec-2-enoyl-ACP + H2O  (cytosol)

14. 9-methyl-trans-dec-2-enoyl-ACPNAD+ oxidoreductase (A-specific) (EAR9M10x), EC 1.3.1.9
   9-methyl-trans-dec-2-enoyl-ACP + H+ + NADH => 9-methyl-decanoyl-ACP + NAD+  (cytosol)
   Genes: SEEE9845_RS34355

15. 9-methyl-decanoyl-ACPmalonyl-[acyl-carrier-protein] C-acyltransferase (decarboxylating) (3OAS9M10), EC 2.3.1.41
   9-methyl-decanoyl-ACP + H+ + Malonyl-[acyl-carrier protein] => 11-methyl-3-oxo-dodecanoyl-ACP + acyl carrier protein + CO2  (cytosol)
   Genes: SEEE9845_RS28350 and SEEE9845_RS28330

16. 11-methyl-3-oxo-dodecanoyl-ACPNADP+ oxidoreductase (3OAR11M12), EC 1.1.1.100
   11-methyl-3-oxo-dodecanoyl-ACP + H+ + NADPH <=> 11-methyl-3-hydroxy-dodecanoyl-ACP + NADP+  (cytosol)
   Genes: SEEE9845_RS28340

17. 11-methyl-3-hydroxy-dodecanoyl-ACP hydro-lyase (3HAD11M12), EC 4.2.1.59
   11-methyl-3-hydroxy-dodecanoyl-ACP => 11-methyl-trans-dodec-2-enoyl-ACP + H2O  (cytosol)

18. 11-methyl-trans-dodec-2-enoyl-ACPNAD+ oxidoreductase (A-specific) (EAR11M12x), EC 1.3.1.9
   11-methyl-trans-dodec-2-enoyl-ACP + H+ + NADH => 11-methyl-dodecanoyl-ACP + NAD+  (cytosol)
   Genes: SEEE9845_RS34355

19. 11-methyl-dodecanoyl-ACPmalonyl-[acyl-carrier-protein] C-acyltransferase (decarboxylating) (3OAS11M12), EC 2.3.1.41
   11-methyl-dodecanoyl-ACP + H+ + Malonyl-[acyl-carrier protein] => 13-methyl-3-oxo-tetra-decanoyl-ACP + acyl carrier protein + CO2  (cytosol)
   Genes: SEEE9845_RS28350 and SEEE9845_RS28330

20. 13-methyl-3-oxo-tetra-decanoyl-ACPNADP+ oxidoreductase (3OAR13M14), EC 1.1.1.100
   13-methyl-3-oxo-tetra-decanoyl-ACP + H+ + NADPH <=> 13-methyl-3-hydroxy-tetra-decanoyl-ACP + NADP+  (cytosol)
   Genes: SEEE9845_RS28340

21. 13-methyl-3-hydroxy-tetra-decanoyl-ACP hydro-lyase (3HAD13M14), EC 4.2.1.59
   13-methyl-3-hydroxy-tetra-decanoyl-ACP => 13-methyl-trans-tetra-dec-2-enoyl-ACP + H2O  (cytosol)

22. 13-methyl-trans-tetra-dec-2-enoyl-ACPNAD+ oxidoreductase (A-specific) (EAR13M14x), EC 1.3.1.9
   13-methyl-trans-tetra-dec-2-enoyl-ACP + H+ + NADH => 13-methyl-tetra-decanoyl-ACP + NAD+  (cytosol)
   Genes: SEEE9845_RS34355

23. 13-methyl-tetra-decanoyl-ACPmalonyl-[acyl-carrier-protein] C-acyltransferase (decarboxylating) (3OAS13M14), EC 2.3.1.41
   13-methyl-tetra-decanoyl-ACP + H+ + Malonyl-[acyl-carrier protein] => 15-methyl-3-oxo-hexa-decanoyl-ACP + acyl carrier protein + CO2  (cytosol)
   Genes: SEEE9845_RS28330 and SEEE9845_RS28350

24. 15-methyl-3-oxo-hexa-decanoyl-ACPNADP+ oxidoreductase (3OAR15M16), EC 1.1.1.100
   15-methyl-3-oxo-hexa-decanoyl-ACP + H+ + NADPH <=> 15-methyl-3-hydroxy-hexa-decanoyl-ACP + NADP+  (cytosol)
   Genes: SEEE9845_RS28340

25. 15-methyl-3-hydroxy-hexa-decanoyl-ACP hydro-lyase (3HAD15M16), EC 4.2.1.59
   15-methyl-3-hydroxy-hexa-decanoyl-ACP => 15-methyl-trans-hexa-dec-2-enoyl-ACP + H2O  (cytosol)

26. 15-methyl-trans-hexa-dec-2-enoyl-ACPNAD+ oxidoreductase (A-specific) (EAR15M16x), EC 1.3.1.9
   15-methyl-trans-hexa-dec-2-enoyl-ACP + H+ + NADH => 15-methyl-hexa-decanoyl-ACP + NAD+  (cytosol)
   Genes: SEEE9845_RS34355

27. 4-methyl-3-oxo-hexanoyl-ACPmalonyl-[acyl-carrier-protein] C-acyltransferase (decarboxylating) (3OAS4M3O6), EC 2.3.1.41
   2-methylbutanoyl-ACP,2-methylbutyryl-ACP + H+ + Malonyl-[acyl-carrier protein] => 4-methyl-3-oxo-hexanoyl-ACP + acyl carrier protein + CO2  (cytosol)
   Genes: SEEE9845_RS28350 and SEEE9845_RS28330

28. 4-methyl-3-oxo-hexanoyl-ACPNADP+ oxidoreductase (3OAR4M6), EC 1.1.1.100
   4-methyl-3-oxo-hexanoyl-ACP + H+ + NADPH <=> 4-methyl-3-hydroxy-hexanoyl-ACP + NADP+  (cytosol)
   Genes: SEEE9845_RS28340

29. 4-methyl-3-hydroxy-hexanoyl-ACP hydro-lyase (3HAD4M6), EC 4.2.1.59
   4-methyl-3-hydroxy-hexanoyl-ACP => 4-methyl-trans-hex-2-enoyl-ACP + H2O  (cytosol)

30. 4-methyl-trans-hex-2-enoyl-ACPNAD+ oxidoreductase (A-specific) (EAR4M6x), EC 1.3.1.9
   4-methyl-trans-hex-2-enoyl-ACP + H+ + NADH => 4-methyl-hexanoyl-ACP + NAD+  (cytosol)
   Genes: SEEE9845_RS34355

31. 4-methyl-hexanoyl-ACPmalonyl-[acyl-carrier-protein] C-acyltransferase (decarboxylating) (3OAS4M6), EC 2.3.1.41
   4-methyl-hexanoyl-ACP + H+ + Malonyl-[acyl-carrier protein] => 6-methyl-3-oxo-octanoyl-ACP + acyl carrier protein + CO2  (cytosol)
   Genes: SEEE9845_RS28350 and SEEE9845_RS28330

32. 6-methyl-3-oxo-octanoyl-ACPNADP+ oxidoreductase (3OAR6M8), EC 1.1.1.100
   6-methyl-3-oxo-octanoyl-ACP + H+ + NADPH <=> 6-methyl-3-hydroxy-octanoyl-ACP + NADP+  (cytosol)
   Genes: SEEE9845_RS28340

33. 6-methyl-3-hydroxy-octanoyl-ACP hydro-lyase (3HAD6M8), EC 4.2.1.59
   6-methyl-3-hydroxy-octanoyl-ACP => 6-methyl-trans-oct-2-enoyl-ACP + H2O  (cytosol)

34. 6-methyl-trans-oct-2-enoyl-ACPNAD+ oxidoreductase (A-specific) (EAR6M8x), EC 1.3.1.9
   6-methyl-trans-oct-2-enoyl-ACP + H+ + NADH => 6-methyl-octanoyl-ACP + NAD+  (cytosol)
   Genes: SEEE9845_RS34355

35. 6-methyl-octanoyl-ACPmalonyl-[acyl-carrier-protein] C-acyltransferase (decarboxylating) (3OAS6M8), EC 2.3.1.41
   6-methyl-octanoyl-ACP + H+ + Malonyl-[acyl-carrier protein] => 8-methyl-3-oxo-decanoyl-ACP + acyl carrier protein + CO2  (cytosol)
   Genes: SEEE9845_RS28350 and SEEE9845_RS28330

36. 8-methyl-3-oxo-decanoyl-ACPNADP+ oxidoreductase (3OAR8M10), EC 1.1.1.100
   8-methyl-3-oxo-decanoyl-ACP + H+ + NADPH <=> 8-methyl-3-hydroxy-decanoyl-ACP + NADP+  (cytosol)
   Genes: SEEE9845_RS28340

37. 8-methyl-3-hydroxy-decanoyl-ACP hydro-lyase (3HAD8M10), EC 4.2.1.59
   8-methyl-3-hydroxy-decanoyl-ACP => 8-methyl-trans-dec-2-enoyl-ACP + H2O  (cytosol)

38. 8-methyl-trans-dec-2-enoyl-ACPNAD+ oxidoreductase (A-specific) (EAR8M10x), EC 1.3.1.9
   8-methyl-trans-dec-2-enoyl-ACP + H+ + NADH => 8-methyl-decanoyl-ACP + NAD+  (cytosol)
   Genes: SEEE9845_RS34355

39. 8-methyl-decanoyl-ACPmalonyl-[acyl-carrier-protein] C-acyltransferase (decarboxylating) (3OAS8M10), EC 2.3.1.41
   8-methyl-decanoyl-ACP + H+ + Malonyl-[acyl-carrier protein] => 10-methyl-3-oxo-dodecanoyl-ACP + acyl carrier protein + CO2  (cytosol)
   Genes: SEEE9845_RS28330 and SEEE9845_RS28350

40. 10-methyl-3-oxo-dodecanoyl-ACPNADP+ oxidoreductase (3OAR10M12), EC 1.1.1.100
   10-methyl-3-oxo-dodecanoyl-ACP + H+ + NADPH <=> 10-methyl-3-hydroxy-dodecanoyl-ACP + NADP+  (cytosol)
   Genes: SEEE9845_RS28340

41. 10-methyl-3-hydroxy-dodecanoyl-ACP hydro-lyase (3HAD10M12), EC 4.2.1.59
   10-methyl-3-hydroxy-dodecanoyl-ACP => 10-methyl-trans-dodec-2-enoyl-ACP + H2O  (cytosol)

42. 10-methyl-trans-dodec-2-enoyl-ACPNAD+ oxidoreductase (A-specific) (EAR10M12x), EC 1.3.1.9
   10-methyl-trans-dodec-2-enoyl-ACP + H+ + NADH => 10-methyl-dodecanoyl-ACP + NAD+  (cytosol)
   Genes: SEEE9845_RS34355

43. 10-methyl-dodecanoyl-ACPmalonyl-[acyl-carrier-protein] C-acyltransferase (decarboxylating) (3OAS10M12), EC 2.3.1.41
   10-methyl-dodecanoyl-ACP + H+ + Malonyl-[acyl-carrier protein] => 12-methyl-3-oxo-tetra-decanoyl-ACP + acyl carrier protein + CO2  (cytosol)
   Genes: SEEE9845_RS28350 and SEEE9845_RS28330

44. 12-methyl-3-oxo-tetra-decanoyl-ACPNADP+ oxidoreductase (3OAR12M14), EC 1.1.1.100
   12-methyl-3-oxo-tetra-decanoyl-ACP + H+ + NADPH <=> 12-methyl-3-hydroxy-tetra-decanoyl-ACP + NADP+  (cytosol)
   Genes: SEEE9845_RS28340

45. 12-methyl-3-hydroxy-tetra-decanoyl-ACP hydro-lyase (3HAD12M14), EC 4.2.1.59
   12-methyl-3-hydroxy-tetra-decanoyl-ACP => 12-methyl-trans-tetra-dec-2-enoyl-ACP + H2O  (cytosol)

46. 12-methyl-trans-tetra-dec-2-enoyl-ACPNAD+ oxidoreductase (A-specific) (EAR12M14x), EC 1.3.1.9
   12-methyl-trans-tetra-dec-2-enoyl-ACP + H+ + NADH => 12-methyl-tetra-decanoyl-ACP + NAD+  (cytosol)
   Genes: SEEE9845_RS34355

47. 12-methyl-tetra-decanoyl-ACPmalonyl-[acyl-carrier-protein] C-acyltransferase (decarboxylating) (3OAS12M14), EC 2.3.1.41
   12-methyl-tetra-decanoyl-ACP + H+ + Malonyl-[acyl-carrier protein] => 14-methyl-3-oxo-hexa-decanoyl-ACP + acyl carrier protein + CO2  (cytosol)
   Genes: SEEE9845_RS28330 and SEEE9845_RS28350

48. 14-methyl-3-oxo-hexa-decanoyl-ACPNADP+ oxidoreductase (3OAR14M16), EC 1.1.1.100
   14-methyl-3-oxo-hexa-decanoyl-ACP + H+ + NADPH <=> 14-methyl-3-hydroxy-hexa-decanoyl-ACP + NADP+  (cytosol)
   Genes: SEEE9845_RS28340

49. 14-methyl-3-hydroxy-hexa-decanoyl-ACP hydro-lyase (3HAD14M16), EC 4.2.1.59
   14-methyl-3-hydroxy-hexa-decanoyl-ACP => 14-methyl-trans-hexa-dec-2-enoyl-ACP + H2O  (cytosol)

50. 14-methyl-trans-hexa-dec-2-enoyl-ACPNAD+ oxidoreductase (A-specific) (EAR14M16x), EC 1.3.1.9
   14-methyl-trans-hexa-dec-2-enoyl-ACP + H+ + NADH => 14-methyl-hexa-decanoyl-ACP + NAD+  (cytosol)
   Genes: SEEE9845_RS34355

51. 10-methyl-trans-undec-2-enoyl-ACPNAD+ oxidoreductase (A-specific) (EAR10M11x), EC 1.3.1.9
   10-methyl-trans-undec-2-enoyl-ACP + H+ + NADH => 10-methyl-undecanoyl-ACP + NAD+  (cytosol)
   Genes: SEEE9845_RS34355

52. 10-methyl-undecanoyl-ACPmalonyl-[acyl-carrier-protein] C-acyltransferase (decarboxylating) (3OAS10M11), EC 2.3.1.41
   10-methyl-undecanoyl-ACP + H+ + Malonyl-[acyl-carrier protein] => 12-methyl-3-oxo-tridecanoyl-ACP + acyl carrier protein + CO2  (cytosol)
   Genes: SEEE9845_RS28350 and SEEE9845_RS28330

53. 12-methyl-3-oxo-tridecanoyl-ACPNADP+ oxidoreductase (3OAR12M13), EC 1.1.1.100
   12-methyl-3-oxo-tridecanoyl-ACP + H+ + NADPH <=> 12-methyl-3-hydroxy-tridecanoyl-ACP + NADP+  (cytosol)
   Genes: SEEE9845_RS28340

54. 12-methyl-trans-tridec-2-enoyl-ACPNAD+ oxidoreductase (A-specific) (EAR12M13x), EC 1.3.1.9
   12-methyl-trans-tridec-2-enoyl-ACP + H+ + NADH => 12-methyl-tridecanoyl-ACP + NAD+  (cytosol)
   Genes: SEEE9845_RS34355

55. 12-methyl-tridecanoyl-ACPmalonyl-[acyl-carrier-protein] C-acyltransferase (decarboxylating) (3OAS12M13), EC 2.3.1.41
   12-methyl-tridecanoyl-ACP + H+ + Malonyl-[acyl-carrier protein] => 14-methyl-3-oxo-pentadecanoyl-ACP + acyl carrier protein + CO2  (cytosol)
   Genes: SEEE9845_RS28330 and SEEE9845_RS28350

56. 14-methyl-3-oxo-pentadecanoyl-ACPNADP+ oxidoreductase (3OAR14M15), EC 1.1.1.100
   14-methyl-3-oxo-pentadecanoyl-ACP + H+ + NADPH <=> 14-methyl-3-hydroxy-pentadecanoyl-ACP + NADP+  (cytosol)
   Genes: SEEE9845_RS28340

57. 14-methyl-trans-pentadec-2-enoyl-ACPNAD+ oxidoreductase (A-specific) (EAR14M15x), EC 1.3.1.9
   14-methyl-trans-pentadec-2-enoyl-ACP + H+ + NADH => 14-methyl-pentadecanoyl-ACP + NAD+  (cytosol)
   Genes: SEEE9845_RS34355

58. 4-methyl-trans-pent-2-enoyl-ACPNAD+ oxidoreductase (A-specific) (EAR4M5x), EC 1.3.1.9
   4-methyl-trans-pent-2-enoyl-ACP + H+ + NADH => 4-methyl-pentanoyl-ACP + NAD+  (cytosol)
   Genes: SEEE9845_RS34355

59. 4-methyl-pentanoyl-ACPmalonyl-[acyl-carrier-protein] C-acyltransferase (decarboxylating) (3OAS4M5), EC 2.3.1.41
   4-methyl-pentanoyl-ACP + H+ + Malonyl-[acyl-carrier protein] => 6-methyl-3-oxo-heptanoyl-ACP + acyl carrier protein + CO2  (cytosol)
   Genes: SEEE9845_RS28330 and SEEE9845_RS28350

60. 6-methyl-3-oxo-heptanoyl-ACPNADP+ oxidoreductase (3OAR6M7), EC 1.1.1.100
   6-methyl-3-oxo-heptanoyl-ACP + H+ + NADPH <=> 6-methyl-3-hydroxy-heptanoyl-ACP + NADP+  (cytosol)
   Genes: SEEE9845_RS28340

61. 6-methyl-trans-hept-2-enoyl-ACPNAD+ oxidoreductase (A-specific) (EAR6M7x), EC 1.3.1.9
   6-methyl-trans-hept-2-enoyl-ACP + H+ + NADH => 6-methyl-heptanoyl-ACP + NAD+  (cytosol)
   Genes: SEEE9845_RS34355

62. 6-methyl-heptanoyl-ACPmalonyl-[acyl-carrier-protein] C-acyltransferase (decarboxylating) (3OAS6M7), EC 2.3.1.41
   6-methyl-heptanoyl-ACP + H+ + Malonyl-[acyl-carrier protein] => 8-methyl-3-oxo-nonanoyl-ACP + acyl carrier protein + CO2  (cytosol)
   Genes: SEEE9845_RS28350 and SEEE9845_RS28330

63. 8-methyl-3-oxo-nonanoyl-ACPNADP+ oxidoreductase (3OAR8M9), EC 1.1.1.100
   8-methyl-3-oxo-nonanoyl-ACP + H+ + NADPH <=> 8-methyl-3-hydroxy-nonanoyl-ACP + NADP+  (cytosol)
   Genes: SEEE9845_RS28340

64. 8-methyl-trans-non-2-enoyl-ACPNAD+ oxidoreductase (A-specific) (EAR8M9x), EC 1.3.1.9
   8-methyl-trans-non-2-enoyl-ACP + H+ + NADH => 8-methyl-nonanoyl-ACP + NAD+  (cytosol)
   Genes: SEEE9845_RS34355

65. 8-methyl-nonanoyl-ACPmalonyl-[acyl-carrier-protein] C-acyltransferase (decarboxylating) (3OAS8M9), EC 2.3.1.41
   8-methyl-nonanoyl-ACP + H+ + Malonyl-[acyl-carrier protein] => 10-methyl-3-oxo-undecanoyl-ACP + acyl carrier protein + CO2  (cytosol)
   Genes: SEEE9845_RS28330 and SEEE9845_RS28350

66. 10-methyl-3-oxo-undecanoyl-ACPNADP+ oxidoreductase (3OAR10M11), EC 1.1.1.100
   10-methyl-3-oxo-undecanoyl-ACP + H+ + NADPH <=> 10-methyl-3-hydroxy-undecanoyl-ACP + NADP+  (cytosol)
   Genes: SEEE9845_RS28340

67. 3-hydroxyacyl-CoA dehydratase (3-hydroxyisobutyryl-CoA) (ECOAH12), EC 4.2.1.17
   2-Methylprop-2-enoyl-CoA + H2O => (S)-3-Hydroxyisobutyryl-CoA  (cytosol)
   Genes: SEEE9845_RS39755 or SEEE9845_RS34165

68. 2-Methylprop-2-enoyl-CoA (2-Methylbut-2-enoyl-CoA) (ECOAH9), EC 4.2.1.17
   2-methylcrotonoyl-CoA(4-) + H2O <=> (2S,3S)-3-hydroxy-2-methylbutanoyl-CoA(4-)  (cytosol)
   Genes: SEEE9845_RS34165 or SEEE9845_RS39755

69. 3-hydroxyacyl-CoA dehydrogenase (2-Methylacetoacetyl-CoA) (HACD9), EC 1.1.1.35
   (2S,3S)-3-hydroxy-2-methylbutanoyl-CoA(4-) + NAD+ <=> 2-methylacetoacetyl-CoA(4-) + H+ + NADH  (cytosol)
   Genes: (unknown gene and (SEEE9845_RS39755 or SEEE9845_RS34165)) or (SEEE9845_RS39755 or SEEE9845_RS34165)

70. Fatty-Acid- Coenzyme A Ligase (Tetradecanoate) (FACOAL140i), EC 6.2.1.3
   ATP + CoA + tetradecanoate (n-C14:0) => AMP + Diphosphate + Tetradecanoyl-CoA (n-C14:0CoA)  (cytosol)
   Genes: WP_000758418.1 or SEEE9845_RS24920

71. C160 Fatty Acid Activation (FACOAL160i), EC 6.2.1.3
   ATP + CoA + Hexadecanoate (n-C16:0) => AMP + Palmitoyl-CoA (n-C16:0CoA) + Diphosphate  (cytosol)
   Genes: SEEE9845_RS24920 or WP_000758418.1

72. Fatty-Acid- Coenzyme A Ligase (Hexadecenoate) (FACOAL161)
   ATP + CoA + Hexadecenoate (n-C16:1) <=> AMP + Hexadecenoyl-CoA (n-C16:1CoA) + Diphosphate  (cytosol)
   Genes: WP_000758418.1 or SEEE9845_RS24920

73. C180 Fatty Acid Activation (FACOAL180i), EC 6.2.1.3
   ATP + CoA + octadecanoate (n-C18:0) => AMP + Diphosphate + Stearoyl-CoA (n-C18:0CoA)  (cytosol)
   Genes: WP_000758418.1 or SEEE9845_RS24920

74. C181 Fatty Acid Activation (FACOAL181i), EC 6.2.1.3
   ATP + CoA + octadecenoate (n-C18:1) => AMP + Octadecenoyl-CoA (n-C18:1CoA) + Diphosphate  (cytosol)
   Genes: SEEE9845_RS24920 or WP_000758418.1

75. fatty-acid--CoA ligase (ANTEISO15) (FACOALAI15), EC 6.2.1.3
   ATP + CoA + Fatty acid (Anteiso-C15:0) <=> fa4coa,Anteiso-C15:0 CoA Anteisopentadecanoyl-CoA + AMP + Diphosphate  (cytosol)
   Genes: WP_000758418.1 or SEEE9845_RS24920

76. fatty-acid--CoA ligase (ANTEISO17) (FACOALAI17), EC 6.2.1.3
   ATP + CoA + Fatty acid (Anteiso-C17:0) <=> fa12coa,Anteiso-C17:0 CoA Anteisoheptadecanoyl-CoA + AMP + Diphosphate  (cytosol)
   Genes: SEEE9845_RS24920 or WP_000758418.1

77. fatty-acid--CoA ligase (ISO14) (FACOALI14), EC 6.2.1.3
   ATP + CoA + Fatty acid (Iso-C14:0) <=> AMP + fa1coa,Iso-C14:0 CoA Isotetradecanoyl-CoA + Diphosphate  (cytosol)
   Genes: WP_000758418.1 or SEEE9845_RS24920

78. fatty-acid--CoA ligase (ISO15) (FACOALI15), EC 6.2.1.3
   ATP + CoA + Fatty acid (Iso-C15:0) <=> AMP + fa3coa,Iso-C15:0 CoA Isopentadecanoyl-CoA + Diphosphate  (cytosol)
   Genes: SEEE9845_RS24920 or WP_000758418.1

79. fatty-acid--CoA ligase (ISO16) (FACOALI16), EC 6.2.1.3
   ATP + CoA + Fatty acid (iso-C16:0) <=> AMP + fa6coa,Iso-C16:0 CoA Isohexadecanoyl-CoA + Diphosphate  (cytosol)
   Genes: SEEE9845_RS24920 or WP_000758418.1

80. fatty-acid--CoA ligase (ISO17) (FACOALI17), EC 6.2.1.3
   ATP + CoA + Fatty acid (Iso-C17:0) <=> AMP + fa11coa, Iso-C17:0 CoA Isoheptadecanoyl-CoA + Diphosphate  (cytosol)
   Genes: WP_000758418.1 or SEEE9845_RS24920

81. 3-hydroxyacyl-CoA dehydrogenase (acetoacetyl-CoA) (HACD1), EC 1.1.1.35
   Acetoacetyl-CoA + H+ + NADH <=> (S)-3-hydroxybutanoyl-CoA(4-) + NAD+  (cytosol)
   Genes: (unknown gene and (SEEE9845_RS34165 or SEEE9845_RS39755)) or (SEEE9845_RS39755 or SEEE9845_RS34165)

82. 3-hydroxyacyl-CoA dehydratase (3-hydroxybutanoyl-CoA) (ECOAH1), EC 4.2.1.17
   (S)-3-hydroxybutanoyl-CoA(4-) <=> crotonoyl-CoA(4-) + H2O  (cytosol)
   Genes: SEEE9845_RS34165 or SEEE9845_RS39755

83. 3-hydroxyacyl-CoA dehydrogenase (3-oxohexanoyl-CoA) (HACD2), EC 1.1.1.35
   3-Oxohexanoyl-CoA + H+ + NADH <=> (S)-3-Hydroxyhexanoyl-CoA + NAD+  (cytosol)
   Genes: (unknown gene and (SEEE9845_RS34165 or SEEE9845_RS39755)) or (SEEE9845_RS34165 or SEEE9845_RS39755)

84. 3-hydroxyacyl-CoA dehydrogenase (3-oxooctanoyl-CoA) (HACD3), EC 1.1.1.35
   3-Oxooctanoyl-CoA + H+ + NADH <=> (S)-3-Hydroxyoctanoyl-CoA + NAD+  (cytosol)
   Genes: (unknown gene and (SEEE9845_RS39755 or SEEE9845_RS34165)) or (SEEE9845_RS34165 or SEEE9845_RS39755)

85. 3-hydroxyacyl-CoA dehydratase (3-hydroxyoctanoyl-CoA) (ECOAH3), EC 4.2.1.17
   (S)-3-Hydroxyoctanoyl-CoA <=> H2O + trans-Oct-2-enoyl-CoA  (cytosol)
   Genes: SEEE9845_RS39755 or SEEE9845_RS34165

86. 3-hydroxyacyl-CoA dehydrogenase (3-oxodecanoyl-CoA) (HACD4), EC 1.1.1.35
   3-Oxodecanoyl-CoA + H+ + NADH <=> (S)-3-Hydroxydecanoyl-CoA + NAD+  (cytosol)
   Genes: ((SEEE9845_RS39755 or SEEE9845_RS34165) and unknown gene) or (SEEE9845_RS34165 or SEEE9845_RS39755)

87. 3-hydroxyacyl-CoA dehydratase (3-hydroxydecanoyl-CoA) (ECOAH4), EC 4.2.1.17
   (S)-3-Hydroxydecanoyl-CoA <=> trans-Dec-2-enoyl-CoA + H2O  (cytosol)
   Genes: SEEE9845_RS34165 or SEEE9845_RS39755

88. 3-hydroxyacyl-CoA dehydrogenase (3-oxododecanoyl-CoA) (HACD5), EC 1.1.1.35
   3-Oxododecanoyl-CoA + H+ + NADH <=> (S)-3-Hydroxydodecanoyl-CoA + NAD+  (cytosol)
   Genes: (unknown gene and (SEEE9845_RS39755 or SEEE9845_RS34165)) or (SEEE9845_RS39755 or SEEE9845_RS34165)

89. 3-hydroxyacyl-CoA dehydratase (3-hydroxydodecanoyl-CoA) (ECOAH5), EC 4.2.1.17
   (S)-3-Hydroxydodecanoyl-CoA <=> trans-Dodec-2-enoyl-CoA + H2O  (cytosol)
   Genes: SEEE9845_RS39755 or SEEE9845_RS34165

90. 3-hydroxyacyl-CoA dehydrogenase (3-oxotetradecanoyl-CoA) (HACD6), EC 1.1.1.35
   3-Oxotetradecanoyl-CoA + H+ + NADH <=> (S)-3-Hydroxytetradecanoyl-CoA + NAD+  (cytosol)
   Genes: (unknown gene and (SEEE9845_RS34165 or SEEE9845_RS39755)) or (SEEE9845_RS39755 or SEEE9845_RS34165)

91. 3-hydroxyacyl-CoA dehydratase (3-hydroxytetradecanoyl-CoA) (ECOAH6), EC 4.2.1.17
   (S)-3-Hydroxytetradecanoyl-CoA <=> H2O + trans-Tetradec-2-enoyl-CoA  (cytosol)
   Genes: SEEE9845_RS39755 or SEEE9845_RS34165

92. 3-hydroxyacyl-CoA dehydrogenase (3-oxohexadecanoyl-CoA) (HACD7), EC 1.1.1.35
   3-oxopalmitoyl-CoA(4-) + H+ + NADH <=> (S)-3-Hydroxyhexadecanoyl-CoA + NAD+  (cytosol)
   Genes: (unknown gene and (SEEE9845_RS34165 or SEEE9845_RS39755)) or (SEEE9845_RS34165 or SEEE9845_RS39755)

93. 3-hydroxyacyl-CoA dehydratase (3-hydroxyhexadecanoyl-CoA) (ECOAH7), EC 4.2.1.17
   (S)-3-Hydroxyhexadecanoyl-CoA <=> H2O + trans-Hexadec-2-enoyl-CoA  (cytosol)
   Genes: SEEE9845_RS34165 or SEEE9845_RS39755

94. 3-hydroxyadipyl-CoA dehydrogenase (NADH) (HADPCOADH3), EC 1.1.1.35
   (3S)-3-Hydroxyadipyl-CoA + NAD+ => H+ + NADH + 3-Oxoadipyl-CoA  (cytosol)
   Genes: (unknown gene and (SEEE9845_RS39755 or SEEE9845_RS34165)) or (SEEE9845_RS34165 or SEEE9845_RS39755)

95. beta-ketoacyl-ACP synthase (KAS14), EC 2.3.1.41
   Acetyl-ACP + H+ + Malonyl-[acyl-carrier protein] => acyl carrier protein + Acetoacetyl-ACP + CO2  (cytosol)
   Genes: (SEEE9845_RS28350 and SEEE9845_RS28330) or SEEE9845_RS38175

96. 3-oxoacyl-[acyl-carrier-protein] reductase (n-C4:0) (3OAR40), EC 1.1.1.100
   Acetoacetyl-ACP + H+ + NADPH <=> (3R)-3-Hydroxyacyl-[acyl-carrier protein] + NADP+  (cytosol)
   Genes: SEEE9845_RS28340

97. 3-hydroxyacyl-[acyl-carrier-protein] dehydratase (n-C4:0) (3HAD40), EC 4.2.1.59
   (3R)-3-Hydroxyacyl-[acyl-carrier protein] => But-2-enoyl-[acyl-carrier protein] + H2O  (cytosol)

98. enoyl-[acyl-carrier-protein] reductase (NADH) (n-C4:0) (EAR40x), EC 1.3.1.9
   But-2-enoyl-[acyl-carrier protein] + H+ + NADH => Butyryl-ACP (n-C4:0ACP) + NAD+  (cytosol)
   Genes: SEEE9845_RS34355

99. 3-oxoacyl-[acyl-carrier-protein] synthase (n-C6:0) (3OAS60), EC 2.3.1.41
   Butyryl-ACP (n-C4:0ACP) + H+ + Malonyl-[acyl-carrier protein] => 3-Oxohexanoyl-[acyl-carrier protein] + acyl carrier protein + CO2  (cytosol)
   Genes: (SEEE9845_RS28350 and SEEE9845_RS28330) or SEEE9845_RS38175

100. 3-oxoacyl-[acyl-carrier-protein] reductase (n-C6:0) (3OAR60), EC 1.1.1.100
   3-Oxohexanoyl-[acyl-carrier protein] + H+ + NADPH <=> (R)-3-Hydroxyhexanoyl-[acyl-carrier protein] + NADP+  (cytosol)
   Genes: SEEE9845_RS28340

101. 3-hydroxyacyl-[acyl-carrier-protein] dehydratase (n-C6:0) (3HAD60), EC 4.2.1.59
   (R)-3-Hydroxyhexanoyl-[acyl-carrier protein] => H2O + trans-Hex-2-enoyl-[acyl-carrier protein]  (cytosol)

102. enoyl-[acyl-carrier-protein] reductase (NADH) (n-C6:0) (EAR60x), EC 1.3.1.9
   H+ + NADH + trans-Hex-2-enoyl-[acyl-carrier protein] => Hexanoyl-ACP (n-C6:0ACP) + NAD+  (cytosol)
   Genes: SEEE9845_RS34355

103. 3-oxoacyl-[acyl-carrier-protein] synthase (n-C8:0) (3OAS80), EC 2.3.1.41
   H+ + Hexanoyl-ACP (n-C6:0ACP) + Malonyl-[acyl-carrier protein] => 3-Oxooctanoyl-[acyl-carrier protein] + acyl carrier protein + CO2  (cytosol)
   Genes: (SEEE9845_RS28350 and SEEE9845_RS28330) or SEEE9845_RS38175

104. 3-oxoacyl-[acyl-carrier-protein] reductase (n-C8:0) (3OAR80), EC 1.1.1.100
   3-Oxooctanoyl-[acyl-carrier protein] + H+ + NADPH <=> (R)-3-Hydroxyoctanoyl-[acyl-carrier protein] + NADP+  (cytosol)
   Genes: SEEE9845_RS28340

105. 3-hydroxyacyl-[acyl-carrier-protein] dehydratase (n-C8:0) (3HAD80), EC 4.2.1.59
   (R)-3-Hydroxyoctanoyl-[acyl-carrier protein] => H2O + trans-Oct-2-enoyl-[acyl-carrier protein]  (cytosol)

106. enoyl-[acyl-carrier-protein] reductase (NADH) (n-C8:0) (EAR80x), EC 1.3.1.9
   H+ + NADH + trans-Oct-2-enoyl-[acyl-carrier protein] => NAD+ + Octanoyl-ACP (n-C8:0ACP)  (cytosol)
   Genes: SEEE9845_RS34355

107. 3-oxoacyl-[acyl-carrier-protein] synthase (n-C10:0) (3OAS100), EC 2.3.1.41
   H+ + Malonyl-[acyl-carrier protein] + Octanoyl-ACP (n-C8:0ACP) => 3-Oxodecanoyl-[acyl-carrier protein] + acyl carrier protein + CO2  (cytosol)
   Genes: (SEEE9845_RS28350 and SEEE9845_RS28330) or SEEE9845_RS38175

108. 3-oxoacyl-[acyl-carrier-protein] reductase (n-C10:0) (3OAR100), EC 1.1.1.100
   3-Oxodecanoyl-[acyl-carrier protein] + H+ + NADPH <=> (R)-3-Hydroxydecanoyl-[acyl-carrier protein] + NADP+  (cytosol)
   Genes: SEEE9845_RS28340

109. 3-hydroxyacyl-[acyl-carrier-protein] dehydratase (n-C10:0) (3HAD100), EC 4.2.1.59
   (R)-3-Hydroxydecanoyl-[acyl-carrier protein] => H2O + trans-Dec-2-enoyl-[acyl-carrier protein]  (cytosol)

110. enoyl-[acyl-carrier-protein] reductase (NADH) (n-C10:0) (EAR100x), EC 1.3.1.9
   H+ + NADH + trans-Dec-2-enoyl-[acyl-carrier protein] => Decanoyl-ACP (n-C10:0ACP) + NAD+  (cytosol)
   Genes: SEEE9845_RS34355

111. 3-oxoacyl-[acyl-carrier-protein] synthase (n-C12:0) (3OAS120), EC 2.3.1.41
   Decanoyl-ACP (n-C10:0ACP) + H+ + Malonyl-[acyl-carrier protein] => 3-Oxododecanoyl-[acyl-carrier protein] + acyl carrier protein + CO2  (cytosol)
   Genes: (SEEE9845_RS28330 and SEEE9845_RS28350) or SEEE9845_RS38175

112. 3-oxoacyl-[acyl-carrier-protein] reductase (n-C12:0) (3OAR120), EC 1.1.1.100
   3-Oxododecanoyl-[acyl-carrier protein] + H+ + NADPH <=> (R)-3-Hydroxydodecanoyl-[acyl-carrier protein] + NADP+  (cytosol)
   Genes: SEEE9845_RS28340

113. 3-hydroxyacyl-[acyl-carrier-protein] dehydratase (n-C12:0) (3HAD120), EC 4.2.1.59
   (R)-3-Hydroxydodecanoyl-[acyl-carrier protein] => H2O + trans-Dodec-2-enoyl-[acyl-carrier protein]  (cytosol)

114. enoyl-[acyl-carrier-protein] reductase (NADH) (n-C12:0) (EAR120x), EC 1.3.1.9
   H+ + NADH + trans-Dodec-2-enoyl-[acyl-carrier protein] => Dodecanoyl-ACP (n-C12:0ACP) + NAD+  (cytosol)
   Genes: SEEE9845_RS34355

115. 3-oxoacyl-[acyl-carrier-protein] synthase (n-C14:0) (3OAS140), EC 2.3.1.41
   Dodecanoyl-ACP (n-C12:0ACP) + H+ + Malonyl-[acyl-carrier protein] => 3-Oxotetradecanoyl-[acyl-carrier protein] + acyl carrier protein + CO2  (cytosol)
   Genes: (SEEE9845_RS28330 and SEEE9845_RS28350) or SEEE9845_RS38175

116. 3-oxoacyl-[acyl-carrier-protein] reductase (n-C14:0) (3OAR140), EC 1.1.1.100
   3-Oxotetradecanoyl-[acyl-carrier protein] + H+ + NADPH <=> (R)-3-Hydroxytetradecanoyl-[acyl-carrier protein] + NADP+  (cytosol)
   Genes: SEEE9845_RS28340

117. 3-hydroxyacyl-[acyl-carrier-protein] dehydratase (n-C14:0) (3HAD140), EC 4.2.1.59
   (R)-3-Hydroxytetradecanoyl-[acyl-carrier protein] => H2O + trans-Tetradec-2-enoyl-[acyl-carrier protein]  (cytosol)

118. enoyl-[acyl-carrier-protein] reductase (NADH) (n-C14:0) (EAR140x), EC 1.3.1.9
   H+ + NADH + trans-Tetradec-2-enoyl-[acyl-carrier protein] => Myristoyl-ACP (n-C14:0ACP) + NAD+  (cytosol)
   Genes: SEEE9845_RS34355

119. 3-oxoacyl-[acyl-carrier-protein] synthase (n-C16:0) (3OAS160), EC 2.3.1.41
   H+ + Malonyl-[acyl-carrier protein] + Myristoyl-ACP (n-C14:0ACP) => 3-Oxohexadecanoyl-[acyl-carrier protein] + acyl carrier protein + CO2  (cytosol)
   Genes: (SEEE9845_RS28330 and SEEE9845_RS28350) or SEEE9845_RS38175

120. 3-oxoacyl-[acyl-carrier-protein] reductase (n-C16:0) (3OAR160), EC 1.1.1.100
   3-Oxohexadecanoyl-[acyl-carrier protein] + H+ + NADPH <=> R-3-hydroxypalmitoyl-[acyl-carrier protein] + NADP+  (cytosol)
   Genes: SEEE9845_RS28340

121. 3-hydroxyacyl-[acyl-carrier-protein] dehydratase (n-C16:0) (3HAD160), EC 4.2.1.59
   R-3-hydroxypalmitoyl-[acyl-carrier protein] => H2O + trans-Hexadec-2-enoyl-[acyl-carrier protein]  (cytosol)

122. enoyl-[acyl-carrier-protein] reductase (NADH) (n-C16:0) (EAR160x), EC 1.3.1.9
   H+ + NADH + trans-Hexadec-2-enoyl-[acyl-carrier protein] => NAD+ + Palmitoyl-ACP (n-C16:0ACP)  (cytosol)
   Genes: SEEE9845_RS34355

123. 3-oxoacyl-[acyl-carrier-protein] synthase (n-C18:0) (3OAS180), EC 2.3.1.41
   H+ + Malonyl-[acyl-carrier protein] + Palmitoyl-ACP (n-C16:0ACP) => 3-Oxooctadecanoyl-[acyl-carrier protein] + acyl carrier protein + CO2  (cytosol)
   Genes: SEEE9845_RS28350 and SEEE9845_RS28330

124. 3-oxoacyl-[acyl-carrier-protein] reductase (n-C18:0) (3OAR180), EC 1.1.1.100
   3-Oxooctadecanoyl-[acyl-carrier protein] + H+ + NADPH <=> (R)-3-Hydroxyoctadecanoyl-[acyl-carrier protein] + NADP+  (cytosol)
   Genes: SEEE9845_RS28340

125. 3-hydroxyacyl-[acyl-carrier-protein] dehydratase (n-C18:0) (3HAD180), EC 4.2.1.59
   (R)-3-Hydroxyoctadecanoyl-[acyl-carrier protein] => H2O + trans-octadec-2-enoyl-[acyl-carrier protein]  (cytosol)

126. enoyl-[acyl-carrier-protein] reductase (NADH) (n-C18:0) (EAR180x), EC 1.3.1.9
   H+ + NADH + trans-octadec-2-enoyl-[acyl-carrier protein] => NAD+ + Octadecanoyl-ACP (n-C18:0ACP)  (cytosol)
   Genes: SEEE9845_RS34355

127. Palmitoyl Coenzyme A Hydrolase (RE0578C)
   docosanoylcoa + H2O <=> CoA + Behenic acid + H+  (cytosol)
   Genes: WP_000425484.1 or SEEE9845_RS30795

128. Palmitoyl Coenzyme A Hydrolase (RE0579C), EC 3.1.2.2
   H2O + tetracosanoyl-CoA (n-C24:0CoA) <=> CoA + H+ + lignocerate  (cytosol)
   Genes: SEEE9845_RS30795 or WP_000425484.1

129. RE3237 (RE3237C)
   H2O + nervonyl coenzyme A <=> CoA + H+ + nervonate  (cytosol)
   Genes: SEEE9845_RS30795 or WP_000425484.1

130. RE3238 (RE3238C)
   11-cis-eicosenoyl-CoA + H2O <=> Eicosenoic acid + CoA + H+  (cytosol)
   Genes: SEEE9845_RS30795 or WP_000425484.1

131. RE3239 (RE3239C)
   cis-13-docosenoyl-CoA + H2O <=> CoA + docosenoic acid (C22:1) + H+  (cytosol)
   Genes: SEEE9845_RS30795 or WP_000425484.1

Genes: SEEE9845_RS28340, SEEE9845_RS28350, SEEE9845_RS28330, SEEE9845_RS38175, SEEE9845_RS34355, SEEE9845_RS34165, SEEE9845_RS39755, WP_000758418.1, SEEE9845_RS24920, WP_000425484.1, SEEE9845_RS30795